Nitrogen metabolism in Escherichia coli KTE67
Subsystem of AGORA2 Escherichia coli KTE67, a genome-scale metabolic model of Escherichia coli KTE67, version 2.01. It holds 4 reactions and 4 genes.

- H2O + NAD+ + Ammonium <-> 2 H+ + Hydroxylamine + NADH in the cytosol. NADH:hydroxylamine oxidoreductase, encoded by A1U7_RS14490 or WP_000458843.1.
- NADH + 2 Nitric oxide + 2 O2 -> H+ + NAD+ + 2 Nitrate in the cytosol. nitric oxide dioxygenase (EC 1.14.12.17), encoded by 1182674.3.3537_88.peg.
- NADPH + 2 Nitric oxide + 2 O2 -> H+ + NADP+ + 2 Nitrate in the cytosol. nitric oxide dioxygenase (EC 1.14.12.17), encoded by 1182674.3.3537_88.peg.
- H2O + 2 H+ + (-)-Ureidoglycolate -> CO2 + glyoxylate + 2 Ammonium in the cytosol. Ureidoglycolate hydrolase (EC 3.5.3.19), encoded by A1U7_RS16015.